AGORA2 Escherichia coli B354: Transport, periplasmatic (part 1 of 6)
Organism: Escherichia coli B354
1146 reactions.

reaction | equation | compartment | EC | gene rule | PMID
15DAPtex: 1,5-Diaminopentane diffusion extracellular to periplasm | 1,5-Diaminopentane [extracellular space] <-> 1,5-Diaminopentane [periplasm] | several | - | - | -
CADVtpp: Lysine/Cadaverine antiporter, periplasmatic | 1,5-Diaminopentane [cytosol] + H+ [periplasm] + L-lysine [periplasm] <-> 1,5-Diaminopentane [periplasm] + H+ [cytosol] + L-lysine [cytosol] | several | - | - | -
LYSt2rpp: L-lysine reversible transport via proton symport, periplasmatic | H+ [periplasm] + L-lysine [periplasm] <-> H+ [cytosol] + L-lysine [cytosol] | several | - | - | -
LYSt3pp: L-lysine transport out via proton antiport (cytoplasm to extracellular), periplasmatic | H+ [periplasm] + L-lysine [cytosol] -> H+ [cytosol] + L-lysine [periplasm] | several | - | - | -
LYS_Ltex: L-lysine diffusion extracellular to periplasm | L-lysine [extracellular space] <-> L-lysine [periplasm] | several | - | - | -
15DAPtpp: 1,5-Diaminopentane (cadaverine) export, periplasmatic | 1,5-Diaminopentane [cytosol] -> 1,5-Diaminopentane [periplasm] | several | - | - | -
1HIBUPGLU_Stex: 1-hydroxy S-ibuprofen-glucuronide diffusion extracellular to periplasm | 1-hydroxy S-ibuprofen-glucuronide [extracellular space] <-> 1-hydroxy S-ibuprofen-glucuronide [periplasm] | several | - | - | -
1HIBUPGLU_St2pp: Glucuronate transport in via proton symport (in),1-hydroxy S-ibuprofen-glucuronide, periplasmatic | 1-hydroxy S-ibuprofen-glucuronide [periplasm] + H+ [periplasm] -> 1-hydroxy S-ibuprofen-glucuronide [cytosol] + H+ [cytosol] | several | - | - | -
1HIBUP_Stepp: beta-glucuronidase reaction product export,1-hydroxy S-ibuprofen, periplasmatic | 1-hydroxy S-ibuprofen [cytosol] -> 1-hydroxy S-ibuprofen [periplasm] | several | - | - | -
1HIBUP_Stex: 1-hydroxy S-ibuprofen diffusion extracellular to periplasm | 1-hydroxy S-ibuprofen [extracellular space] <-> 1-hydroxy S-ibuprofen [periplasm] | several | - | - | -
1HMDGLUCtex: 1-OH-midazolam-glucuronide diffusion extracellular to periplasm | 1-OH-midazolam-glucuronide [extracellular space] <-> 1-OH-midazolam-glucuronide [periplasm] | several | - | - | -
1HMDGLUCt2pp: Glucuronate transport in via proton symport 1-OH-midazolam-glucuronide, periplasmatic | 1-OH-midazolam-glucuronide [periplasm] + H+ [periplasm] -> 1-OH-midazolam-glucuronide [cytosol] + H+ [cytosol] | several | - | - | -
1OHMDZtepp: beta-glucuronidase reaction product export 1-OH-midazolam, periplasmatic | 1-OH-midazolam [cytosol] -> 1-OH-midazolam [periplasm] | several | - | - | -
1OHMDZtex: 1-OH-midazolam diffusion extracellular to periplasm | 1-OH-midazolam [extracellular space] <-> 1-OH-midazolam [periplasm] | several | - | - | -
2DDGLCNtex: 2-Dehydro-3-deoxy-D-gluconate diffusion extracellular to periplasm | 2-Dehydro-3-deoxy-D-gluconate [extracellular space] <-> 2-Dehydro-3-deoxy-D-gluconate [periplasm] | several | - | - | -
DDGLCNt2rpp: 2-dehydro-3-deoxy-D-gluconate transport via proton symport, reversible, periplasmatic | 2-Dehydro-3-deoxy-D-gluconate [periplasm] + H+ [periplasm] <-> 2-Dehydro-3-deoxy-D-gluconate [cytosol] + H+ [cytosol] | several | - | - | -
2DMMQ8tex: 2-Demethylmenaquinone 8 diffusion extracellular to periplasm | 2-Demethylmenaquinone 8 [extracellular space] <-> 2-Demethylmenaquinone 8 [periplasm] | several | - | - | -
2DMMQ8abcpp: 2-Demethylmenaquinone 8 uptake via ABC transporter, periplasmatic | 2-Demethylmenaquinone 8 [periplasm] + ATP [cytosol] + H2O [cytosol] -> 2-Demethylmenaquinone 8 [cytosol] + ADP [cytosol] + H+ [cytosol] + phosphate [cytosol] | several | - | - | -
2HATVACIDGLUCtex: 2-hydroxy-atorvastatin-acyl-glucuronide diffusion extracellular to periplasm | 2-hydroxy-atorvastatin-acyl-glucuronide [extracellular space] <-> 2-hydroxy-atorvastatin-acyl-glucuronide [periplasm] | several | - | - | -
2HATVACIDGLUCt2pp: Glucuronate transport in via proton symport 2-hydroxy-atorvastatin-acyl-glucuronide, periplasmatic | 2-hydroxy-atorvastatin-acyl-glucuronide [periplasm] + H+ [periplasm] -> 2-hydroxy-atorvastatin-acyl-glucuronide [cytosol] + H+ [cytosol] | several | - | - | -
2HATVACIDtepp: beta-glucuronidase reaction product export 2-hydroxy-atorvastatin-acid / ortho-hydroxy-atorvastatin acid, periplasmatic | 2-hydroxy-atorvastatin-acid / ortho-hydroxy-atorvastatin acid [cytosol] -> 2-hydroxy-atorvastatin-acid / ortho-hydroxy-atorvastatin acid [periplasm] | several | - | - | -
2HATVACIDtex: 2-hydroxy-atorvastatin-acid / ortho-hydroxy-atorvastatin acid diffusion extracellular to periplasm | 2-hydroxy-atorvastatin-acid / ortho-hydroxy-atorvastatin acid [extracellular space] <-> 2-hydroxy-atorvastatin-acid / ortho-hydroxy-atorvastatin acid [periplasm] | several | - | - | -
2HATVLACGLUCtex: 2-hydroxy-atorvastatin-lactone-glucuronide diffusion extracellular to periplasm | 2-hydroxy-atorvastatin-lactone-glucuronide [extracellular space] <-> 2-hydroxy-atorvastatin-lactone-glucuronide [periplasm] | several | - | - | -
2HATVLACGLUCt2pp: Glucuronate transport in via proton symport 2-hydroxy-atorvastatin-lactone-glucuronide, periplasmatic | 2-hydroxy-atorvastatin-lactone-glucuronide [periplasm] + H+ [periplasm] -> 2-hydroxy-atorvastatin-lactone-glucuronide [cytosol] + H+ [cytosol] | several | - | - | -
2HATVLACtepp: beta-glucuronidase reaction product export 2-hydroxy-atorvastatin-lactone / ortho-hydroxy-atorvastatin lactone, periplasmatic | 2-hydroxy-atorvastatin-lactone / ortho-hydroxy-atorvastatin lactone [cytosol] -> 2-hydroxy-atorvastatin-lactone / ortho-hydroxy-atorvastatin lactone [periplasm] | several | - | - | -
2HATVLACtex: 2-hydroxy-atorvastatin-lactone / ortho-hydroxy-atorvastatin lactone diffusion extracellular to periplasm | 2-hydroxy-atorvastatin-lactone / ortho-hydroxy-atorvastatin lactone [extracellular space] <-> 2-hydroxy-atorvastatin-lactone / ortho-hydroxy-atorvastatin lactone [periplasm] | several | - | - | -
2HIBUPGLU_Stex: 2-hydroxy S-ibuprofen-glucuronide diffusion extracellular to periplasm | 2-hydroxy S-ibuprofen-glucuronide [extracellular space] <-> 2-hydroxy S-ibuprofen-glucuronide [periplasm] | several | - | - | -
2HIBUPGLU_St2pp: Glucuronate transport in via proton symport (in),2-hydroxy S-ibuprofen-glucuronide, periplasmatic | 2-hydroxy S-ibuprofen-glucuronide [periplasm] + H+ [periplasm] -> 2-hydroxy S-ibuprofen-glucuronide [cytosol] + H+ [cytosol] | several | - | - | -
2HIBUP_Stepp: beta-glucuronidase reaction product export,2-hydroxy-S-ibuprofen, periplasmatic | 2-hydroxy-S-ibuprofen [cytosol] -> 2-hydroxy-S-ibuprofen [periplasm] | several | - | - | -
2HIBUP_Stex: 2-hydroxy-S-ibuprofen diffusion extracellular to periplasm | 2-hydroxy-S-ibuprofen [extracellular space] <-> 2-hydroxy-S-ibuprofen [periplasm] | several | - | - | -
2OBUTtex: 2-Oxobutanoate diffusion extracellular to periplasm | 2-Oxobutanoate [extracellular space] <-> 2-Oxobutanoate [periplasm] | several | - | - | -
2OBUTt2rpp: 2-Oxobutanoate transport via proton symport, reversible, periplasmatic | 2-Oxobutanoate [periplasm] + H+ [periplasm] <-> 2-Oxobutanoate [cytosol] + H+ [cytosol] | several | - | - | -
2OH_CBZ_GLCtex: 2-Hydroxy Carbamazepine Glucuronide diffusion extracellular to periplasm | 2-Hydroxy Carbamazepine Glucuronide [extracellular space] <-> 2-Hydroxy Carbamazepine Glucuronide [periplasm] | several | - | - | -
2OH_CBZ_GLCt2pp: Glucuronate transport in via proton symport 2-Hydroxy Carbamazepine Glucuronide, periplasmatic | 2-Hydroxy Carbamazepine Glucuronide [periplasm] + H+ [periplasm] -> 2-Hydroxy Carbamazepine Glucuronide [cytosol] + H+ [cytosol] | several | - | - | -
2OH_CBZtepp: beta-glucuronidase reaction product export 2-Hydroxycarbamazepine, periplasmatic | 2-Hydroxycarbamazepine [cytosol] -> 2-Hydroxycarbamazepine [periplasm] | several | - | - | -
2OH_CBZtex: 2-Hydroxycarbamazepine diffusion extracellular to periplasm | 2-Hydroxycarbamazepine [extracellular space] <-> 2-Hydroxycarbamazepine [periplasm] | several | - | - | -
2OH_MTZ_GLCtex: 2-Hydroxymetronidazole Glucuronide diffusion extracellular to periplasm | 2-Hydroxymetronidazole Glucuronide [extracellular space] <-> 2-Hydroxymetronidazole Glucuronide [periplasm] | several | - | - | -
2OH_MTZ_GLCt2pp: Glucuronate transport in via proton symport 2-Hydroxymetronidazole Glucuronide, periplasmatic | 2-Hydroxymetronidazole Glucuronide [periplasm] + H+ [periplasm] -> 2-Hydroxymetronidazole Glucuronide [cytosol] + H+ [cytosol] | several | - | - | -
2OH_MTZtepp: beta-glucuronidase reaction product export 2-Hydroxymetronidazole, periplasmatic | 2-Hydroxymetronidazole [cytosol] -> 2-Hydroxymetronidazole [periplasm] | several | - | - | -
2OH_MTZtex: 2-Hydroxymetronidazole diffusion extracellular to periplasm | 2-Hydroxymetronidazole [extracellular space] <-> 2-Hydroxymetronidazole [periplasm] | several | - | - | -
34DHPHEtex: L-dopa diffusion extracellular to periplasm | L-dopa [extracellular space] <-> L-dopa [periplasm] | several | - | - | -
DOPA34DHPHEtpp: L-Dopa/Dopamine antiport, periplasmatic | L-dopa [periplasm] + Dopamine [cytosol] <-> L-dopa [cytosol] + Dopamine [periplasm] | several | - | - | -
DOPAtex: Dopamine diffusion extracellular to periplasm | Dopamine [extracellular space] <-> Dopamine [periplasm] | several | - | - | -
3HIBUPGLU_Stex: 3-hydroxy S-ibuprofen-glucuronide diffusion extracellular to periplasm | 3-hydroxy S-ibuprofen-glucuronide [extracellular space] <-> 3-hydroxy S-ibuprofen-glucuronide [periplasm] | several | - | - | -
3HIBUPGLU_St2pp: Glucuronate transport in via proton symport (in),3-hydroxy S-ibuprofen-glucuronide, periplasmatic | 3-hydroxy S-ibuprofen-glucuronide [periplasm] + H+ [periplasm] -> 3-hydroxy S-ibuprofen-glucuronide [cytosol] + H+ [cytosol] | several | - | - | -
3HIBUP_Stepp: beta-glucuronidase reaction product export,3-hydroxy S-ibuprofen, periplasmatic | 3-hydroxy S-ibuprofen [cytosol] -> 3-hydroxy S-ibuprofen [periplasm] | several | - | - | -
3HIBUP_Stex: 3-hydroxy S-ibuprofen diffusion extracellular to periplasm | 3-hydroxy S-ibuprofen [extracellular space] <-> 3-hydroxy S-ibuprofen [periplasm] | several | - | - | -
3MEACMPtepp: beta-glucuronidase reaction product export 3-methoxy-acetaminophen, periplasmatic | 3-methoxy-acetaminophen [cytosol] -> 3-methoxy-acetaminophen [periplasm] | several | - | - | -
3MEACMPtex: 3-methoxy-acetaminophen diffusion extracellular to periplasm | 3-methoxy-acetaminophen [extracellular space] <-> 3-methoxy-acetaminophen [periplasm] | several | - | - | -
3OH_CBZ_GLCtex: 3-Hydroxy Carbamazepine Glucuronide diffusion extracellular to periplasm | 3-Hydroxy Carbamazepine Glucuronide [extracellular space] <-> 3-Hydroxy Carbamazepine Glucuronide [periplasm] | several | - | - | -
3OH_CBZ_GLCt2pp: Glucuronate transport in via proton symport 3-Hydroxy Carbamazepine Glucuronide, periplasmatic | 3-Hydroxy Carbamazepine Glucuronide [periplasm] + H+ [periplasm] -> 3-Hydroxy Carbamazepine Glucuronide [cytosol] + H+ [cytosol] | several | - | - | -
3OH_CBZtepp: beta-glucuronidase reaction product export 3-Hydroxycarbamazepine, periplasmatic | 3-Hydroxycarbamazepine [cytosol] -> 3-Hydroxycarbamazepine [periplasm] | several | - | - | -
3OH_CBZtex: 3-Hydroxycarbamazepine diffusion extracellular to periplasm | 3-Hydroxycarbamazepine [extracellular space] <-> 3-Hydroxycarbamazepine [periplasm] | several | - | - | -
3OH_DLOR_GLCtex: 3-Hydroxydesloratadine Glucuronide diffusion extracellular to periplasm | 3-Hydroxydesloratadine Glucuronide [extracellular space] <-> 3-Hydroxydesloratadine Glucuronide [periplasm] | several | - | - | -
3OH_DLOR_GLCt2pp: Glucuronate transport in via proton symport 3-Hydroxydesloratadine Glucuronide, periplasmatic | 3-Hydroxydesloratadine Glucuronide [periplasm] + H+ [periplasm] -> 3-Hydroxydesloratadine Glucuronide [cytosol] + H+ [cytosol] | several | - | - | -
3OH_DLORtepp: beta-glucuronidase reaction product export 3-Hydroxydesloratadine, periplasmatic | 3-Hydroxydesloratadine [cytosol] -> 3-Hydroxydesloratadine [periplasm] | several | - | - | -
3OH_DLORtex: 3-Hydroxydesloratadine diffusion extracellular to periplasm | 3-Hydroxydesloratadine [extracellular space] <-> 3-Hydroxydesloratadine [periplasm] | several | - | - | -
3OH_MDEA_GLCtex: 3-Hydroxy N-Desethylamiodarone Glucuronide (3-Hydroxy_MDEA_Glc) (M15) diffusion extracellular to periplasm | 3-Hydroxy N-Desethylamiodarone Glucuronide (3-Hydroxy_MDEA_Glc) (M15) [extracellular space] <-> 3-Hydroxy N-Desethylamiodarone Glucuronide (3-Hydroxy_MDEA_Glc) (M15) [periplasm] | several | - | - | -
3OH_MDEA_GLCt2pp: Glucuronate transport in via proton symport 3-Hydroxy N-Desethylamiodarone Glucuronide (3-Hydroxy_MDEA_Glc) (M15), periplasmatic | 3-Hydroxy N-Desethylamiodarone Glucuronide (3-Hydroxy_MDEA_Glc) (M15) [periplasm] + H+ [periplasm] -> 3-Hydroxy N-Desethylamiodarone Glucuronide (3-Hydroxy_MDEA_Glc) (M15) [cytosol] + H+ [cytosol] | several | - | - | -
3OH_MDEAtepp: beta-glucuronidase reaction product export 3-Hydroxy N-Desethylamiodarone (3-Hydroxy_MDEA) (M8), periplasmatic | 3-Hydroxy N-Desethylamiodarone (3-Hydroxy_MDEA) (M8) [cytosol] -> 3-Hydroxy N-Desethylamiodarone (3-Hydroxy_MDEA) (M8) [periplasm] | several | - | - | -
3OH_MDEAtex: 3-Hydroxy N-Desethylamiodarone (3-Hydroxy_MDEA) (M8) diffusion extracellular to periplasm | 3-Hydroxy N-Desethylamiodarone (3-Hydroxy_MDEA) (M8) [extracellular space] <-> 3-Hydroxy N-Desethylamiodarone (3-Hydroxy_MDEA) (M8) [periplasm] | several | - | - | -
3OH_MXN_GLCtex: 3-Hydroxymorphinan O-Glucuronide diffusion extracellular to periplasm | 3-Hydroxymorphinan O-Glucuronide [extracellular space] <-> 3-Hydroxymorphinan O-Glucuronide [periplasm] | several | - | - | -
3OH_MXN_GLCt2pp: Glucuronate transport in via proton symport 3-Hydroxymorphinan O-Glucuronide, periplasmatic | 3-Hydroxymorphinan O-Glucuronide [periplasm] + H+ [periplasm] -> 3-Hydroxymorphinan O-Glucuronide [cytosol] + H+ [cytosol] | several | - | - | -
3OH_MXNtepp: beta-glucuronidase reaction product export 3-Hydroxymorphinan, periplasmatic | 3-Hydroxymorphinan [cytosol] -> 3-Hydroxymorphinan [periplasm] | several | - | - | -
3OH_MXNtex: 3-Hydroxymorphinan diffusion extracellular to periplasm | 3-Hydroxymorphinan [extracellular space] <-> 3-Hydroxymorphinan [periplasm] | several | - | - | -
4ABUTtex: 4-Aminobutanoate diffusion extracellular to periplasm | 4-Aminobutanoate [extracellular space] <-> 4-Aminobutanoate [periplasm] | several | - | - | -
ABUTt2pp: 4-aminobutyrate reversible transport in via proton symport, irreversible, periplasmatic | 4-Aminobutanoate [periplasm] + H+ [periplasm] -> 4-Aminobutanoate [cytosol] + H+ [cytosol] | several | - | - | -
GLUABUTt7pp: 4-aminobutyrate/glutamate antiport, periplasmatic | 4-Aminobutanoate [cytosol] + L-glutamate [periplasm] <-> 4-Aminobutanoate [periplasm] + L-glutamate [cytosol] | several | - | - | -
4ABZtex: 4-Aminobenzoate diffusion extracellular to periplasm | 4-Aminobenzoate [extracellular space] <-> 4-Aminobenzoate [periplasm] | several | - | - | -
4ABZt2pp: 4-aminobenzoic acid transport via proton symport, periplasmatic | 4-Aminobenzoate [periplasm] + H+ [periplasm] -> 4-Aminobenzoate [cytosol] + H+ [cytosol] | several | - | - | -
4DH_TPNO_1GLCtex: 4-Dehydroxytempol 1-O-Glucuronide diffusion extracellular to periplasm | 4-Dehydroxytempol 1-O-Glucuronide [extracellular space] <-> 4-Dehydroxytempol 1-O-Glucuronide [periplasm] | several | - | - | -
4DH_TPNO_1GLCt2pp: Glucuronate transport in via proton symport 4-Dehydroxytempol 1-O-Glucuronide, periplasmatic | 4-Dehydroxytempol 1-O-Glucuronide [periplasm] + H+ [periplasm] -> 4-Dehydroxytempol 1-O-Glucuronide [cytosol] + H+ [cytosol] | several | - | - | -
4DH_TPNOtepp: beta-glucuronidase reaction product export 4-Dehydroxytempol, periplasmatic | 4-Dehydroxytempol [cytosol] -> 4-Dehydroxytempol [periplasm] | several | - | - | -
4DH_TPNOtex: 4-Dehydroxytempol diffusion extracellular to periplasm | 4-Dehydroxytempol [extracellular space] <-> 4-Dehydroxytempol [periplasm] | several | - | - | -
4HMDGLUCtex: 4-OH-midazolam-glucuronide diffusion extracellular to periplasm | 4-OH-midazolam-glucuronide [extracellular space] <-> 4-OH-midazolam-glucuronide [periplasm] | several | - | - | -
4HMDGLUCt2pp: Glucuronate transport in via proton symport 4-OH-midazolam-glucuronide, periplasmatic | 4-OH-midazolam-glucuronide [periplasm] + H+ [periplasm] -> 4-OH-midazolam-glucuronide [cytosol] + H+ [cytosol] | several | - | - | -
4OHMDZtepp: beta-glucuronidase reaction product export 4-OH-midazolam, periplasmatic | 4-OH-midazolam [cytosol] -> 4-OH-midazolam [periplasm] | several | - | - | -
4OHMDZtex: 4-OH-midazolam diffusion extracellular to periplasm | 4-OH-midazolam [extracellular space] <-> 4-OH-midazolam [periplasm] | several | - | - | -
4OH_DCF_GLCtex: 4-Hydroxydiclofenac Glucuronide diffusion extracellular to periplasm | 4-Hydroxydiclofenac Glucuronide [extracellular space] <-> 4-Hydroxydiclofenac Glucuronide [periplasm] | several | - | - | -
4OH_DCF_GLCt2pp: Glucuronate transport in via proton symport 4-Hydroxydiclofenac Glucuronide, periplasmatic | 4-Hydroxydiclofenac Glucuronide [periplasm] + H+ [periplasm] -> 4-Hydroxydiclofenac Glucuronide [cytosol] + H+ [cytosol] | several | - | - | -
4OH_DCFtepp: beta-glucuronidase reaction product export 4-Hydroxydiclofenac, periplasmatic | 4-Hydroxydiclofenac [cytosol] -> 4-Hydroxydiclofenac [periplasm] | several | - | - | -
4OH_DCFtex: 4-Hydroxydiclofenac diffusion extracellular to periplasm | 4-Hydroxydiclofenac [extracellular space] <-> 4-Hydroxydiclofenac [periplasm] | several | - | - | -
4OH_KP_GLCtex: 4-Hydroxybenzyl Ketoprofen Glucuronide diffusion extracellular to periplasm | 4-Hydroxybenzyl Ketoprofen Glucuronide [extracellular space] <-> 4-Hydroxybenzyl Ketoprofen Glucuronide [periplasm] | several | - | - | -
4OH_KP_GLCt2pp: Glucuronate transport in via proton symport 4-Hydroxybenzyl Ketoprofen Glucuronide, periplasmatic | 4-Hydroxybenzyl Ketoprofen Glucuronide [periplasm] + H+ [periplasm] -> 4-Hydroxybenzyl Ketoprofen Glucuronide [cytosol] + H+ [cytosol] | several | - | - | -
4OH_KPtepp: beta-glucuronidase reaction product export 4-Hydroxybenzyl Ketoprofen, periplasmatic | 4-Hydroxybenzyl Ketoprofen [cytosol] -> 4-Hydroxybenzyl Ketoprofen [periplasm] | several | - | - | -
4OH_KPtex: 4-Hydroxybenzyl Ketoprofen diffusion extracellular to periplasm | 4-Hydroxybenzyl Ketoprofen [extracellular space] <-> 4-Hydroxybenzyl Ketoprofen [periplasm] | several | - | - | -
4OH_LEVOLE_GLCtex: 4-Hydroxy Levamisole Glucuronide diffusion extracellular to periplasm | 4-Hydroxy Levamisole Glucuronide [extracellular space] <-> 4-Hydroxy Levamisole Glucuronide [periplasm] | several | - | - | -
4OH_LEVOLE_GLCt2pp: Glucuronate transport in via proton symport 4-Hydroxy Levamisole Glucuronide, periplasmatic | 4-Hydroxy Levamisole Glucuronide [periplasm] + H+ [periplasm] -> 4-Hydroxy Levamisole Glucuronide [cytosol] + H+ [cytosol] | several | - | - | -
4OH_LEVOLEtepp: beta-glucuronidase reaction product export 4-Hydroxy Levamisole (M1), periplasmatic | 4-Hydroxy Levamisole (M1) [cytosol] -> 4-Hydroxy Levamisole (M1) [periplasm] | several | - | - | -
4OH_LEVOLEtex: 4-Hydroxy Levamisole (M1) diffusion extracellular to periplasm | 4-Hydroxy Levamisole (M1) [extracellular space] <-> 4-Hydroxy Levamisole (M1) [periplasm] | several | - | - | -
4OH_METH_GLCtex: 4-Hydroxymethamphetamine Glucuronide diffusion extracellular to periplasm | 4-Hydroxymethamphetamine Glucuronide [extracellular space] <-> 4-Hydroxymethamphetamine Glucuronide [periplasm] | several | - | - | -
4OH_METH_GLCt2pp: Glucuronate transport in via proton symport 4-Hydroxymethamphetamine Glucuronide, periplasmatic | 4-Hydroxymethamphetamine Glucuronide [periplasm] + H+ [periplasm] -> 4-Hydroxymethamphetamine Glucuronide [cytosol] + H+ [cytosol] | several | - | - | -
4OH_METHtepp: beta-glucuronidase reaction product export 4-Hydroxymethamphetamine, periplasmatic | 4-Hydroxymethamphetamine [cytosol] -> 4-Hydroxymethamphetamine [periplasm] | several | - | - | -
4OH_METHtex: 4-Hydroxymethamphetamine diffusion extracellular to periplasm | 4-Hydroxymethamphetamine [extracellular space] <-> 4-Hydroxymethamphetamine [periplasm] | several | - | - | -
4OH_PROPL_GLCtex: 4-Hydroxypropranolol Glucuronide diffusion extracellular to periplasm | 4-Hydroxypropranolol Glucuronide [extracellular space] <-> 4-Hydroxypropranolol Glucuronide [periplasm] | several | - | - | -
4OH_PROPL_GLCt2pp: Glucuronate transport in via proton symport 4-Hydroxypropranolol Glucuronide, periplasmatic | 4-Hydroxypropranolol Glucuronide [periplasm] + H+ [periplasm] -> 4-Hydroxypropranolol Glucuronide [cytosol] + H+ [cytosol] | several | - | - | -
4OH_PROPLtepp: beta-glucuronidase reaction product export 4-Hydroxypropanolol, periplasmatic | 4-Hydroxypropanolol [cytosol] -> 4-Hydroxypropanolol [periplasm] | several | - | - | -
4OH_PROPLtex: 4-Hydroxypropanolol diffusion extracellular to periplasm | 4-Hydroxypropanolol [extracellular space] <-> 4-Hydroxypropanolol [periplasm] | several | - | - | -
4OH_TRZ_GLCtex: 4-Hydroxy Triazolam Glucuronide diffusion extracellular to periplasm | 4-Hydroxy Triazolam Glucuronide [extracellular space] <-> 4-Hydroxy Triazolam Glucuronide [periplasm] | several | - | - | -
4OH_TRZ_GLCt2pp: Glucuronate transport in via proton symport 4-Hydroxy Triazolam Glucuronide, periplasmatic | 4-Hydroxy Triazolam Glucuronide [periplasm] + H+ [periplasm] -> 4-Hydroxy Triazolam Glucuronide [cytosol] + H+ [cytosol] | several | - | - | -
4OH_TRZtepp: beta-glucuronidase reaction product export 4-Hydroxytriazolam, periplasmatic | 4-Hydroxytriazolam [cytosol] -> 4-Hydroxytriazolam [periplasm] | several | - | - | -
4OH_TRZtex: 4-Hydroxytriazolam diffusion extracellular to periplasm | 4-Hydroxytriazolam [extracellular space] <-> 4-Hydroxytriazolam [periplasm] | several | - | - | -
4OH_VCZ_GLCtex: 4-Hydroxyvoriconazole Glucuronide diffusion extracellular to periplasm | 4-Hydroxyvoriconazole Glucuronide [extracellular space] <-> 4-Hydroxyvoriconazole Glucuronide [periplasm] | several | - | - | -
4OH_VCZ_GLCt2pp: Glucuronate transport in via proton symport 4-Hydroxyvoriconazole Glucuronide, periplasmatic | 4-Hydroxyvoriconazole Glucuronide [periplasm] + H+ [periplasm] -> 4-Hydroxyvoriconazole Glucuronide [cytosol] + H+ [cytosol] | several | - | - | -
4OH_VCZtepp: beta-glucuronidase reaction product export 4-Hydroxyvoriconazole, periplasmatic | 4-Hydroxyvoriconazole [cytosol] -> 4-Hydroxyvoriconazole [periplasm] | several | - | - | -
4OH_VCZtex: 4-Hydroxyvoriconazole diffusion extracellular to periplasm | 4-Hydroxyvoriconazole [extracellular space] <-> 4-Hydroxyvoriconazole [periplasm] | several | - | - | -
5ASAtex: 5-aminosalicylic acid (Mesalamine) diffusion extracellular to periplasm | 5-Aminosalicylic Acid (Mesalamine) [extracellular space] <-> 5-Aminosalicylic Acid (Mesalamine) [periplasm] | several | - | - | -
5ASAppp: 5-aminosalicylic acid permease, periplasmatic | 5-Aminosalicylic Acid (Mesalamine) [periplasm] <-> 5-Aminosalicylic Acid (Mesalamine) [cytosol] | several | - | - | -
5FURAtex: 5-Fluorouracil diffusion extracellular to periplasm | 5-Fluorouracil [extracellular space] <-> 5-Fluorouracil [periplasm] | several | - | - | -
5FURAtpp: 5-Fluorouracil transport via Faciliated Diffusion, periplasmatic | 5-Fluorouracil [periplasm] <-> 5-Fluorouracil [cytosol] | several | - | - | -
5MTHFtex: 5-Methyltetrahydrofolate diffusion extracellular to periplasm | 5-Methyltetrahydrofolate [extracellular space] <-> 5-Methyltetrahydrofolate [periplasm] | several | - | - | -
5OHFVSGLUtex: 5-hydroxy-fluvastatin-glucuronide diffusion extracellular to periplasm | 5-hydroxy-fluvastatin-glucuronide [extracellular space] <-> 5-hydroxy-fluvastatin-glucuronide [periplasm] | several | - | - | -
5OHFVSGLUt2pp: Glucuronate transport in via proton symport 5-hydroxy-fluvastatin-glucuronide, periplasmatic | 5-hydroxy-fluvastatin-glucuronide [periplasm] + H+ [periplasm] -> 5-hydroxy-fluvastatin-glucuronide [cytosol] + H+ [cytosol] | several | - | - | -
5OHFVStepp: beta-glucuronidase reaction product export 5-hydroxy-fluvastatin, periplasmatic | 5-hydroxy-fluvastatin [cytosol] -> 5-hydroxy-fluvastatin [periplasm] | several | - | - | -
5OHFVStex: 5-hydroxy-fluvastatin diffusion extracellular to periplasm | 5-hydroxy-fluvastatin [extracellular space] <-> 5-hydroxy-fluvastatin [periplasm] | several | - | - | -
5OH_SULFP_GLCtex: 5-Hydroxy-Sulfapyridine-O-Glucuronide diffusion extracellular to periplasm | 5-Hydroxy-Sulfapyridine-O-Glucuronide [extracellular space] <-> 5-Hydroxy-Sulfapyridine-O-Glucuronide [periplasm] | several | - | - | -
5OH_SULFP_GLCt2pp: Glucuronate transport in via proton symport 5-Hydroxy-Sulfapyridine-O-Glucuronide, periplasmatic | 5-Hydroxy-Sulfapyridine-O-Glucuronide [periplasm] + H+ [periplasm] -> 5-Hydroxy-Sulfapyridine-O-Glucuronide [cytosol] + H+ [cytosol] | several | - | - | -
5OH_SULFPtepp: beta-glucuronidase reaction product export 5-Hydroxy-Sulfapyridine, periplasmatic | 5-Hydroxy-Sulfapyridine [cytosol] -> 5-Hydroxy-Sulfapyridine [periplasm] | several | - | - | -
5OH_SULFPtex: 5-Hydroxy-Sulfapyridine diffusion extracellular to periplasm | 5-Hydroxy-Sulfapyridine [extracellular space] <-> 5-Hydroxy-Sulfapyridine [periplasm] | several | - | - | -
6BHGLZGLCtex: 6-beta-OH-gliclazide-glucuronide diffusion extracellular to periplasm | 6-beta-OH-gliclazide-glucuronide [extracellular space] <-> 6-beta-OH-gliclazide-glucuronide [periplasm] | several | - | - | -
6BHGLZGLCt2pp: Glucuronate transport in via proton symport 6-beta-OH-gliclazide-glucuronide, periplasmatic | 6-beta-OH-gliclazide-glucuronide [periplasm] + H+ [periplasm] -> 6-beta-OH-gliclazide-glucuronide [cytosol] + H+ [cytosol] | several | - | - | -
6BHGLZtepp: beta-glucuronidase reaction product export 6-beta-OH-gliclazide, periplasmatic | 6-beta-OH-gliclazide [cytosol] -> 6-beta-OH-gliclazide [periplasm] | several | - | - | -
6BHGLZtex: 6-beta-OH-gliclazide diffusion extracellular to periplasm | 6-beta-OH-gliclazide [extracellular space] <-> 6-beta-OH-gliclazide [periplasm] | several | - | - | -
6OHFVSGLUtex: 6-hydroxy-fluvastatin-glucuronide diffusion extracellular to periplasm | 6-hydroxy-fluvastatin-glucuronide [extracellular space] <-> 6-hydroxy-fluvastatin-glucuronide [periplasm] | several | - | - | -
6OHFVSGLUt2pp: Glucuronate transport in via proton symport 6-hydroxy-fluvastatin-glucuronide, periplasmatic | 6-hydroxy-fluvastatin-glucuronide [periplasm] + H+ [periplasm] -> 6-hydroxy-fluvastatin-glucuronide [cytosol] + H+ [cytosol] | several | - | - | -
6OHFVStepp: beta-glucuronidase reaction product export 6-hydroxy-fluvastatin, periplasmatic | 6-hydroxy-fluvastatin [cytosol] -> 6-hydroxy-fluvastatin [periplasm] | several | - | - | -
6OHFVStex: 6-hydroxy-fluvastatin diffusion extracellular to periplasm | 6-hydroxy-fluvastatin [extracellular space] <-> 6-hydroxy-fluvastatin [periplasm] | several | - | - | -
7A_CZPtex: 7-Aminoclonazepam diffusion extracellular to periplasm | 7-Aminoclonazepam [extracellular space] <-> 7-Aminoclonazepam [periplasm] | several | - | - | -
7BHGLZGLCtex: 7-beta-OH-gliclazide-glucuronide diffusion extracellular to periplasm | 7-beta-OH-gliclazide-glucuronide [extracellular space] <-> 7-beta-OH-gliclazide-glucuronide [periplasm] | several | - | - | -
7BHGLZGLCt2pp: Glucuronate transport in via proton symport (in),7-beta-OH-gliclazide-glucuronide, periplasmatic | 7-beta-OH-gliclazide-glucuronide [periplasm] + H+ [periplasm] -> 7-beta-OH-gliclazide-glucuronide [cytosol] + H+ [cytosol] | several | - | - | -
7BHGLZtepp: beta-glucuronidase reaction product export,7-beta-OH-gliclazide, periplasmatic | 7-beta-OH-gliclazide [cytosol] -> 7-beta-OH-gliclazide [periplasm] | several | - | - | -
7BHGLZtex: 7-beta-OH-gliclazide diffusion extracellular to periplasm | 7-beta-OH-gliclazide [extracellular space] <-> 7-beta-OH-gliclazide [periplasm] | several | - | - | -
7DHCDCHOLtex: 7-Dehydrochenodeoxycholate diffusion extracellular to periplasm | 7-Dehydrochenodeoxycholate [extracellular space] <-> 7-Dehydrochenodeoxycholate [periplasm] | several | - | - | -
7OCHOLATEtex: 3alpha,12alpha-Dihydroxy-7-oxo-5beta-cholanate diffusion extracellular to periplasm | 3alpha,12alpha-Dihydroxy-7-oxo-5beta-cholanate [extracellular space] <-> 3alpha,12alpha-Dihydroxy-7-oxo-5beta-cholanate [periplasm] | several | - | - | -
BIACt4pp: Bile acid transport, 7-Dehydrocholate, periplasmatic | 3alpha,12alpha-Dihydroxy-7-oxo-5beta-cholanate [periplasm] + H+ [periplasm] <-> 3alpha,12alpha-Dihydroxy-7-oxo-5beta-cholanate [cytosol] + H+ [cytosol] | several | - | - | -
7OH_EFV_GLCtex: 7-hydroxy-Efavirenz Glucuronide diffusion extracellular to periplasm | 7-hydroxy-Efavirenz Glucuronide [extracellular space] <-> 7-hydroxy-Efavirenz Glucuronide [periplasm] | several | - | - | -
7OH_EFV_GLCt2pp: Glucuronate transport in via proton symport 7-hydroxy-Efavirenz Glucuronide, periplasmatic | 7-hydroxy-Efavirenz Glucuronide [periplasm] + H+ [periplasm] -> 7-hydroxy-Efavirenz Glucuronide [cytosol] + H+ [cytosol] | several | - | - | -
7OH_EFVtepp: beta-glucuronidase reaction product export 7-hydroxy-Efavirenz, periplasmatic | 7-hydroxy-Efavirenz [cytosol] -> 7-hydroxy-Efavirenz [periplasm] | several | - | - | -
7OH_EFVtex: 7-hydroxy-Efavirenz diffusion extracellular to periplasm | 7-hydroxy-Efavirenz [extracellular space] <-> 7-hydroxy-Efavirenz [periplasm] | several | - | - | -
814DIOH_EFV_GLCtex: 8,14-Dihydroxyefavirenz Glucuronide diffusion extracellular to periplasm | 8,14-Dihydroxyefavirenz Glucuronide [extracellular space] <-> 8,14-Dihydroxyefavirenz Glucuronide [periplasm] | several | - | - | -
814DIOH_EFV_GLCt2pp: Glucuronate transport in via proton symport 8 14-Dihydroxyefavirenz Glucuronide, periplasmatic | 8,14-Dihydroxyefavirenz Glucuronide [periplasm] + H+ [periplasm] -> 8,14-Dihydroxyefavirenz Glucuronide [cytosol] + H+ [cytosol] | several | - | - | -
814DIOH_EFVtepp: beta-glucuronidase reaction product export 8 14-Dihydroxyefavirenz, periplasmatic | 8,14-Dihydroxyefavirenz [cytosol] -> 8,14-Dihydroxyefavirenz [periplasm] | several | - | - | -
814DIOH_EFVtex: 8,14-Dihydroxyefavirenz diffusion extracellular to periplasm | 8,14-Dihydroxyefavirenz [extracellular space] <-> 8,14-Dihydroxyefavirenz [periplasm] | several | - | - | -
8OH_EFV_GLCtex: 8-hydroxy-Efavirenz Glucuronide diffusion extracellular to periplasm | 8-hydroxy-Efavirenz Glucuronide [extracellular space] <-> 8-hydroxy-Efavirenz Glucuronide [periplasm] | several | - | - | -
8OH_EFV_GLCt2pp: Glucuronate transport in via proton symport 8-hydroxy-Efavirenz Glucuronide, periplasmatic | 8-hydroxy-Efavirenz Glucuronide [periplasm] + H+ [periplasm] -> 8-hydroxy-Efavirenz Glucuronide [cytosol] + H+ [cytosol] | several | - | - | -
8OH_EFVtepp: beta-glucuronidase reaction product export 8-hydroxy-Efavirenz, periplasmatic | 8-hydroxy-Efavirenz [cytosol] -> 8-hydroxy-Efavirenz [periplasm] | several | - | - | -
8OH_EFVtex: 8-hydroxy-Efavirenz diffusion extracellular to periplasm | 8-hydroxy-Efavirenz [extracellular space] <-> 8-hydroxy-Efavirenz [periplasm] | several | - | - | -
AC5ASAppp: N-Acetyl-5-Aminosalicylic Acid permease, periplasmatic | N-Acetyl-5-Aminosalicylic Acid [cytosol] <-> N-Acetyl-5-Aminosalicylic Acid [periplasm] | several | - | - | -
AC5ASAtex: N-Acetyl-5-Aminosalicylic Acid diffusion extracellular to periplasm | N-Acetyl-5-Aminosalicylic Acid [extracellular space] <-> N-Acetyl-5-Aminosalicylic Acid [periplasm] | several | - | - | -
ACACtex: acetoacetate diffusion extracellular to periplasm | Acetoacetate [extracellular space] <-> Acetoacetate [periplasm] | several | - | - | -
ACACt2pp: Acetoacetate Transport via Proton Symport, periplasmatic | Acetoacetate [periplasm] + H+ [periplasm] <-> Acetoacetate [cytosol] + H+ [cytosol] | several | - | - | -
ACALDtex: acetaldehyde diffusion extracellular to periplasm | Acetaldehyde [extracellular space] <-> Acetaldehyde [periplasm] | several | - | - | -
ACALDtpp: Acetaldehyde Reversible Transport, periplasmatic | Acetaldehyde [periplasm] <-> Acetaldehyde [cytosol] | several | - | - | -
ACGAMtex: N-acetyl-D-glucosamine diffusion extracellular to periplasm | N-acetyl-D-glucosamine [extracellular space] <-> N-acetyl-D-glucosamine [periplasm] | several | - | - | -
ACGAptspp: N-Acetyl-D-glucosamine transport via PEP:Pyr PTS, periplasmatic | N-acetyl-D-glucosamine [periplasm] + Phosphoenolpyruvate [cytosol] -> N-acetyl-D-glucosamine 6-phosphate(2-) [cytosol] + Pyruvate [cytosol] | several | - | - | -
ACISNZDppp: N-Acetylisoniazid permease, periplasmatic | N-Acetylisoniazid [cytosol] <-> N-Acetylisoniazid [periplasm] | several | - | - | -
ACISNZDtex: N-Acetylisoniazid diffusion extracellular to periplasm | N-Acetylisoniazid [extracellular space] <-> N-Acetylisoniazid [periplasm] | several | - | - | -
ACMPGLUtex: Acetaminophen glucuronide diffusion extracellular to periplasm | Acetaminophen glucuronide [extracellular space] <-> Acetaminophen glucuronide [periplasm] | several | - | - | -
ACMPGLUt2pp: Glucuronate transport in via proton symport Acetaminophen glucuronide, periplasmatic | Acetaminophen glucuronide [periplasm] + H+ [periplasm] -> Acetaminophen glucuronide [cytosol] + H+ [cytosol] | several | - | - | -
ACMP_GLCtex: Acetaminophen Glucuronide diffusion extracellular to periplasm | Acetaminophen Glucuronide [extracellular space] <-> Acetaminophen Glucuronide [periplasm] | several | - | - | -
ACMP_GLCt2pp: Glucuronate transport in via proton symport Acetaminophen Glucuronide, periplasmatic | Acetaminophen Glucuronide [periplasm] + H+ [periplasm] -> Acetaminophen Glucuronide [cytosol] + H+ [cytosol] | several | - | - | -
ACMPtepp: beta-glucuronidase reaction product export Acetaminophen, periplasmatic | acetaminophen/ paracetamol [cytosol] -> acetaminophen/ paracetamol [periplasm] | several | - | - | -
ACMPtex: acetaminophen/ paracetamol diffusion extracellular to periplasm | acetaminophen/ paracetamol [extracellular space] <-> acetaminophen/ paracetamol [periplasm] | several | - | - | -
AC_AMN_B_GLY_GLCtex: Acetyl 4-Aminobenzoylglycine Glucuronide diffusion extracellular to periplasm | Acetyl 4-Aminobenzoylglycine Glucuronide [extracellular space] <-> Acetyl 4-Aminobenzoylglycine Glucuronide [periplasm] | several | - | - | -
AC_AMN_B_GLY_GLCt2pp: Glucuronate transport in via proton symport Acetyl 4-Aminobenzoylglycine Glucuronide, periplasmatic | Acetyl 4-Aminobenzoylglycine Glucuronide [periplasm] + H+ [periplasm] -> Acetyl 4-Aminobenzoylglycine Glucuronide [cytosol] + H+ [cytosol] | several | - | - | -
AC_AMN_B_GLYtepp: beta-glucuronidase reaction product export Acetyl 4-Aminobenzoylglycine, periplasmatic | Acetyl 4-Aminobenzoylglycine [cytosol] -> Acetyl 4-Aminobenzoylglycine [periplasm] | several | - | - | -
AC_AMN_B_GLYtex: Acetyl 4-Aminobenzoylglycine diffusion extracellular to periplasm | Acetyl 4-Aminobenzoylglycine [extracellular space] <-> Acetyl 4-Aminobenzoylglycine [periplasm] | several | - | - | -
ACtex: acetate diffusion extracellular to periplasm | Acetate [extracellular space] <-> Acetate [periplasm] | several | - | - | -
ACtrpp: acetate transporter, periplasmatic | Acetate [periplasm] <-> Acetate [cytosol] | several | - | - | -
ADNtex: Adenosine diffusion extracellular to periplasm | Adenosine [extracellular space] <-> Adenosine [periplasm] | several | - | - | -
ADNCNT3tcpp: Adenosine Transport Cnt3, periplasmatic | Adenosine [periplasm] + H+ [periplasm] <-> Adenosine [cytosol] + H+ [cytosol] | several | - | - | -
ADOCBLtex: Adenosylcobalamin diffusion extracellular to periplasm | Adenosylcobalamin [extracellular space] <-> Adenosylcobalamin [periplasm] | several | - | - | -
ADOCBLabcpp: Adenosylcobalamin transport via ABC system, periplasmatic | Adenosylcobalamin [periplasm] + ATP [cytosol] + H2O [cytosol] -> Adenosylcobalamin [cytosol] + ADP [cytosol] + H+ [cytosol] + phosphate [cytosol] | several | - | - | -
CBLTDepp: Release of B12 by SIMPle Diffusion, periplasmatic | Adenosylcobalamin [cytosol] -> Adenosylcobalamin [periplasm] | several | - | - | -
AKGtex: 2-Oxoglutarate diffusion extracellular to periplasm | 2-Oxoglutarate [extracellular space] <-> 2-Oxoglutarate [periplasm] | several | - | - | -
AKGt2rpp: 2-oxoglutarate reversible transport via symport, periplasmatic | 2-Oxoglutarate [periplasm] + H+ [periplasm] <-> 2-Oxoglutarate [cytosol] + H+ [cytosol] | several | - | - | -
ALAASPtex: L-alanyl-L-aspartate diffusion extracellular to periplasm | L-alanyl-L-aspartate [extracellular space] <-> L-alanyl-L-aspartate [periplasm] | several | - | - | -